AGORA2 Streptococcus mitis SK579: Thiamine metabolism
Organism: Streptococcus mitis SK579
8 reactions and 17 genes.

reaction | equation | compartment | EC | gene rule | PMID
thiazole phosphate synthesis | ATP + L-cysteine + 1-deoxy-D-xylulose 5-phosphate + L-tyrosine => 4-Hydroxy-benzyl alcohol + 4-Methyl-5-(2-phosphoethyl)-thiazole + L-alanine + AMP + CO2 + H2O + H+ + Diphosphate | cytosol | - | unknown gene and (KK076_RS05060 [WP_000863540.1] or WP_000887697.1 or HMPREF1110_RS03950 or WP_000639672.1) and unknown genes | -
thiamine-phosphate diphosphorylase | 2-Methyl-4-amino-5-hydroxymethylpyrimidine diphosphate + 4-Methyl-5-(2-phosphoethyl)-thiazole + H+ => Diphosphate + Thiamin monophosphate | cytosol | 2.5.1.3 | HMPREF1110_RS05425 or HMPREF1110_RS05725 | -
thiamine-phosphate kinase | ATP + Thiamin monophosphate => ADP + Thiamine diphosphate | cytosol | 2.7.4.16 | HMPREF1110_RS08990 or WP_000562405.1 | -
Thiamin Pyrophosphokinase (Ec 2.7.6.2) | ATP + Thiamin => AMP + H+ + Thiamine diphosphate | cytosol | 2.7.6.2 | HMPREF1110_RS08300 | -
thiaminase | H2O + Thiamin => 4-Amino-5-hydroxymethyl-2-methylpyrimidine + 4-Methyl-5-(2-hydroxyethyl)-thiazole + H+ | cytosol | 3.5.99.2 | HMPREF1110_RS05440 or (HMPREF1110_RS07295 or WP_000864595.1) | -
hydroxymethylpyrimidine kinase (ATP) | 4-Amino-5-hydroxymethyl-2-methylpyrimidine + ATP => 4-Amino-2-methyl-5-phosphomethylpyrimidine + ADP + H+ | cytosol | 2.7.1.49 | HMPREF1110_RS05420 | -
phosphomethylpyrimidine kinase | 4-Amino-2-methyl-5-phosphomethylpyrimidine + ATP => 2-Methyl-4-amino-5-hydroxymethylpyrimidine diphosphate + ADP | cytosol | 2.7.4.7 | HMPREF1110_RS05420 | -
hydroxyethylthiazole kinase | 4-Methyl-5-(2-hydroxyethyl)-thiazole + ATP => 4-Methyl-5-(2-phosphoethyl)-thiazole + ADP + H+ | cytosol | 2.7.1.50 | HMPREF1110_RS05430 or HMPREF1110_RS05730 or WP_000202460.1 or WP_001157066.1 | -